Butanoate metabolism in Lacticaseibacillus rhamnosus
Subsystem of Lactobacillus rhamnosus strain Lrh44 (Tjmoutinho/Lactobacillus), a genome-scale metabolic model of Lacticaseibacillus rhamnosus. It holds 3 reactions and 3 genes.
The model file names no subsystems; reactions are grouped by the subsystem or pathway that their identifiers have in BiGG, VMH, KEGG or MetaCyc, so a group may be only a fragment of its pathway.

reaction | equation | compartment | EC | gene rule | PMID
(R)-Acetoin racemase | ACTN <=> (S)-Acetoin | cytosol | 5.1.2.4 | 47715_._173_._peg_._3107 | -
rxn02527 | NADH + H+ + Butanal <=> NAD + n-Butanol | cytosol | 1.1.1.- | 47715_._173_._peg_._2604 | -
Acetoacetate:CoA ligase (AMP-forming) | ATP + CoA + Acetoacetate => PPi + AMP + H+ + Acetoacetyl-CoA | cytosol | 6.2.1.16 | 47715_._173_._peg_._2790 | -